A KEGG organism pathway
Organism: Salmonella enterica subsp. enterica serovar Agona 24249 (Prokaryotes > Bacteria > Enterobacteria > Salmonella)
The steps and any description are KEGG's general ones. This genome's genes are matched to them by orthology.

Reactions
1D-myo-Inositol 3-phosphate => myo-Inositol. 1D-myo-Inositol 3-phosphate + H2O <=> myo-Inositol + Orthophosphate (R01187, EC 3.1.3.25). Catalysed by myo-inositol-1(or 4)-monophosphatase: Q786_12605.
Inositol 1-phosphate => myo-Inositol. Inositol 1-phosphate + H2O <=> myo-Inositol + Orthophosphate (R01185, EC 3.1.3.25). Catalysed by myo-inositol-1(or 4)-monophosphatase: Q786_12605.
myo-Inositol <=> 2,4,6/3,5-Pentahydroxycyclohexanone. myo-Inositol + NAD+ <=> 2,4,6/3,5-Pentahydroxycyclohexanone + NADH + H+ (R01183, EC 1.1.1.18). Catalysed by myo-inositol 2-dehydrogenase / D-chiro-inositol 1-dehydrogenase: Q786_21805, Q786_21840.
2,4,6/3,5-Pentahydroxycyclohexanone <=> 3D-3,5/4-Trihydroxycyclohexane-1,2-dione. 2,4,6/3,5-Pentahydroxycyclohexanone <=> 3D-3,5/4-Trihydroxycyclohexane-1,2-dione + H2O (R02782, EC 4.2.1.44). Catalysed by inosose dehydratase: Q786_21800.
3D-3,5/4-Trihydroxycyclohexane-1,2-dione => 5-Deoxy-D-glucuronate. 3D-3,5/4-Trihydroxycyclohexane-1,2-dione + H2O <=> 5-Deoxy-D-glucuronate (R08603, EC 3.7.1.22). Catalysed by 3D-(3,5/4)-trihydroxycyclohexane-1,2-dione acylhydrolase (decyclizing): Q786_21835.
5-Deoxy-D-glucuronate <=> 2-Deoxy-5-keto-D-gluconic acid (R08503, EC 5.3.1.30). Catalysed by 5-deoxy-glucuronate isomerase: Q786_21785.
2-Deoxy-5-keto-D-gluconic acid => 2-Deoxy-5-keto-D-gluconic acid 6-phosphate. 2-Deoxy-5-keto-D-gluconic acid + ATP <=> 2-Deoxy-5-keto-D-gluconic acid 6-phosphate + ADP (R05661, EC 2.7.1.92). Catalysed by 5-dehydro-2-deoxygluconokinase: Q786_21825.
3-Oxopropanoate => Acetyl-CoA. 3-Oxopropanoate + CoA + NAD+ <=> Acetyl-CoA + CO2 + NADH + H+ (R00705, EC 1.2.1.18, 1.2.1.27). Catalysed by malonate-semialdehyde dehydrogenase (acetylating) / methylmalonate-semialdehyde dehydrogenase: Q786_21790.
3-Oxopropanoate => Acetyl-CoA. 3-Oxopropanoate + CoA + NADP+ <=> Acetyl-CoA + CO2 + NADPH + H+ (R00706, EC 1.2.1.18). Catalysed by malonate-semialdehyde dehydrogenase (acetylating) / methylmalonate-semialdehyde dehydrogenase: Q786_21790.
Glycerone phosphate => D-Glyceraldehyde 3-phosphate. D-Glyceraldehyde 3-phosphate <=> Glycerone phosphate (R01015, EC 5.3.1.1). Catalysed by triosephosphate isomerase (TIM): Q786_20035.
myo-Inositol 4-phosphate => myo-Inositol. myo-Inositol 4-phosphate + H2O <=> myo-Inositol + Orthophosphate (R01186, EC 3.1.3.25). Catalysed by myo-inositol-1(or 4)-monophosphatase: Q786_12605.
1D-chiro-Inositol <=> 1-Keto-D-chiro-inositol. 1D-chiro-Inositol + NAD+ <=> 1-Keto-D-chiro-inositol + NADH + H+ (R09951, EC 1.1.1.369). Catalysed by myo-inositol 2-dehydrogenase / D-chiro-inositol 1-dehydrogenase: Q786_21805, Q786_21840.
1-Keto-D-chiro-inositol <=> 2,4,6/3,5-Pentahydroxycyclohexanone (R09952, EC 5.3.99.11). Catalysed by 2-keto-myo-inositol isomerase: Q786_21815, Q786_21850.

Name of this pathway: Inositol phosphate metabolism - Salmonella enterica subsp. enterica serovar Agona 24249
KEGG pathway sens00562
Class: Metabolism > Carbohydrate metabolism
